Reactions with no subsystem in Acinetobacter baumannii AB5711
Subsystem of AGORA2 Acinetobacter baumannii AB5711, a genome-scale metabolic model of Acinetobacter baumannii AB5711, version 2.01. It holds 19 reactions and 7 genes.

1. ATP synthase (four protons for one ATP), periplasmatic (ATPS4pp)
   ADP [cytosol] + 4 proton [periplasm] + hydrogenphosphate [cytosol] => ATP [cytosol] + Water [cytosol] + 3 proton [cytosol]

2. cytochrome oxidase bd (ubiquinol-8: 2 protons), periplasmatic (CYTBDpp)
   2 proton [cytosol] + 0.5 O2 [cytosol] + Ubiquinol-8 [cytosol] => Water [cytosol] + 2 proton [periplasm] + Ubiquinone-8 [cytosol]

3. FMNH2-dependent monooxygenase (FDMO), EC 1.14.14.5
   Reduced FMN + Isethionic acid + O2 => FMN + glycolaldehyde + Water + proton + Sulfite  (cytosol)
   Genes: H021_RS0100115
   MetaNetX MNXR82815

4. FMNH2-dependent monooxygenase (methanesulfonate) (FDMO2), EC 1.14.14.34, 1.14.14.5, 1.14.14.
   Reduced FMN + methanesulfonate + O2 => formaldehyde + FMN + Water + proton + Sulfite  (cytosol)
   Genes: H021_RS0100115
   MetaNetX MNXR82816

5. FMNH2-dependent monooxygenase (ethanesulfonate) (FDMO3)
   ethanesulfonate + Reduced FMN + O2 => Acetaldehyde + FMN + Water + proton + Sulfite  (cytosol)
   Genes: H021_RS0100115
   MetaNetX MNXR82817

6. FMNH2-dependent monooxygenase (butanesulfonate) (FDMO4), EC 1.14.14.5
   butanesulfonate + Reduced FMN + O2 => Butanal + FMN + Water + proton + Sulfite  (cytosol)
   Genes: H021_RS0100115
   MetaNetX MNXR82818

7. FMN-dependent monooxygenase (hexanesulfonate) (FDMO5)
   Reduced FMN + hexanesulfonate + O2 => FMN + Water + proton + hexanal + Sulfite  (cytosol)
   Genes: H021_RS0100115
   MetaNetX MNXR94327

8. FMNH2-dependent monooxygenase (sulfoacetate) (FDMO6)
   Reduced FMN + O2 + sulfoacetate => FMN + glyoxylate + Water + proton + Sulfite  (cytosol)
   Genes: H021_RS0100115
   MetaNetX MNXR82820

9. ferredoxin oxidoreductase (FRDOr), EC 1.18.1.2
   Reduced ferredoxin + Nicotinamide adenine dinucleotide phosphate <=> Oxidized ferredoxin + proton + Nicotinamide adenine dinucleotide phosphate - reduced  (cytosol)
   Genes: H021_RS0112480 or H021_RS0106650
   MetaNetX MNXR2293

10. hydrogenase (ubiquinone-8: 2 protons), periplasmatic (HYD1pp)
   Hydrogen [cytosol] + 2 proton [cytosol] + Ubiquinone-8 [cytosol] => 2 proton [periplasm] + Ubiquinol-8 [cytosol]

11. NADH dehydrogenase (ubiquinone-8 ) (NADH5), EC 1.6.5.3
   proton + Nicotinamide adenine dinucleotide - reduced + Ubiquinone-8 => Nicotinamide adenine dinucleotide + Ubiquinol-8  (cytosol)
   Genes: H021_RS0118505 or H021_RS0110810
   MetaNetX MNXR83430

12. NADH dehydrogenase (ubiquinone-8 & 3.5 protons), periplasmatic (NADH6pp)
   4.5 proton [cytosol] + Nicotinamide adenine dinucleotide - reduced [cytosol] + Ubiquinone-8 [cytosol] => 3.5 proton [periplasm] + Nicotinamide adenine dinucleotide [cytosol] + Ubiquinol-8 [cytosol]

13. NADH dehydrogenase (demethylmenaquinone-8 & 0 protons) (NADH9), EC 1.6.5.3
   2-Demethylmenaquinone 8 + proton + Nicotinamide adenine dinucleotide - reduced => 2-Demethylmenaquinol 8 + Nicotinamide adenine dinucleotide  (cytosol)
   Genes: H021_RS0110810 or H021_RS0118505
   MetaNetX MNXR26765

14. nitrite Reductase (NADH) (NTRIR2x), EC 1.7.1.15
   5 proton + 3 Nicotinamide adenine dinucleotide - reduced + Nitrite => 2 Water + 3 Nicotinamide adenine dinucleotide + Ammonium  (cytosol)
   Genes: 1116236.3.3723_49.peg or 1116236.3.3724_49.peg
   MetaNetX MNXR83471

15. Nitrite reductase (NADP) (NTRIR2y), EC 1.7.1.4
   5 proton + 3 Nicotinamide adenine dinucleotide phosphate - reduced + Nitrite => 2 Water + 3 Nicotinamide adenine dinucleotide phosphate + Ammonium  (cytosol)
   Genes: 1116236.3.3723_49.peg or 1116236.3.3724_49.peg
   MetaNetX MNXR83472

16. Cytochrome oxidase, proton pump (Menaquinol), periplasmatic (CYOmqpp)
   4 proton [cytosol] + Menaquinol 8 [cytosol] + 0.5 O2 [cytosol] => Water [cytosol] + 4 proton [periplasm] + Menaquinone 8 [cytosol]

17. NADH dehydrogenase (menaquinone-8 & 0 protons) (NADH10), EC 1.6.5.3
   proton + Menaquinone 8 + Nicotinamide adenine dinucleotide - reduced => Menaquinol 8 + Nicotinamide adenine dinucleotide  (cytosol)
   Genes: H021_RS0110810 or H021_RS0118505
   MetaNetX MNXR83428

18. cytochrome oxidase bd (menaquinol-8: 2 protons), periplasmatic (CYTBD2pp)
   2 proton [cytosol] + Menaquinol 8 [cytosol] + 0.5 O2 [cytosol] => Water [cytosol] + 2 proton [periplasm] + Menaquinone 8 [cytosol]

19. bio1
   0.0030965 10-Formyltetrahydrofolate + 0.0030965 2-Demethylmenaquinone 8 + 0.0030965 5-Methyltetrahydrofolate + 0.0030965 acyl carrier protein + 0.025011 Peptidoglycan polymer (n subunits) + 0.0030965 Adenosylcobalamin + 0.42793 L-alanine + 0.0030965 S-Adenosyl-L-methionine + 0.2467 L-arginine + 0.20083 L-asparagine + 0.20083 L-aspartate + 40.1102 ATP + 0.0030965 calcium(2+) + 0.0030965 Chloride + 0.010648 cardiolipin (tetraoctadecanoyl, n-C18:0) + 0.010648 cardiolipin (14-methyl-hexadecanoyl, anteiso-C17) + 0.010648 cardiolipin (15-methyl-hexadecanoyl, iso-C17) + 0.0030965 Coenzyme A + 0.0030965 Co2+ + 0.025011 core oligosaccharide lipid A + 0.084104 CTP + 0.0030965 Cu2+ + 0.076147 L-cysteine + 0.019515 dATP + 0.01253 dCTP + 0.01253 dGTP + DNA replication + 0.02504 dTDP-L-rhamnose + 0.019515 dTTP + 0.0030965 Flavin adenine dinucleotide oxidized + 0.0030965 Fe2+ + 0.0030965 Fe3+ + 0.21909 L-glutamine + 0.21909 L-glutamate + 0.50987 Glycine + 0.0030965 Reduced glutathione + 0.13541 GTP + 35.5403 Water + 0.079264 L-histidine + 0.2418 L-isoleucine + 0.0030965 potassium + 0.02504 KDO(2)-lipid IV(A) with laurate + 0.37539 L-leucine + 0.28544 L-lysine + 0.1278 L-methionine + 0.0030965 magnesium + 0.0030965 Mn2+ + 0.0030965 Menaquinone 8 + 0.0030965 Nicotinamide adenine dinucleotide + 0.0030965 Nicotinamide adenine dinucleotide phosphate + 0.010648 phosphatidylethanolamine (dioctadecanoyl, n-C18:0) + 0.010648 Phosphatidylethanolamine (14-methyl-hexadecanoyl, anteiso-C17) + 0.010648 Phosphatidylethanolamine (15-methyl-hexadecanoyl, iso-C17) + 0.010648 Phosphatidylglycerol (dioctadecanoyl, n-C18:0) + 0.010648 Phosphatidylglycerol (14-methyl-hexadecanoyl, anteiso-C17) + 0.010648 Phosphatidylglycerol (15-methyl-hexadecanoyl, iso-C17) + 0.15452 L-phenylalanine + 0.0030965 Protoheme + 0.18435 L-proline + Protein biosynthesis + 0.0030965 Putrescine + 0.0030965 Pyridoxal 5-phosphate + 0.0030965 Ubiquinone-8 + 0.0030965 Riboflavin + RNA transcription + 0.17946 L-serine + 0.0030965 Siroheme + 0.0030965 sulfate + 0.0030965 Spermidine + 0.0030965 5,6,7,8-Tetrahydrofolate + 0.0030965 Thiamine diphosphate + 0.21107 L-threonine + 0.047202 L-tryptophan + 0.12068 L-tyrosine + 0.025011 Undecaprenyl diphosphate + 0.090832 UTP + 0.35223 L-valine + 0.0030965 Zinc => 0.025011 Peptidoglycan polymer (n-1 subunits) + 40 ADP + 0.0030965 apoprotein + Produced biomass + 0.0030965 Cobinamide + 0.0030965 5,6-Dimethylbenzimidazole + 40 proton + 39.9969 hydrogenphosphate + 0.48461 Diphosphate  (cytosol)

Genes: H021_RS0100115, H021_RS0112480, H021_RS0106650, H021_RS0110810, H021_RS0118505, 1116236.3.3723_49.peg, 1116236.3.3724_49.peg